Lipopolysaccharide biosynthesis in Shewanella baltica
Subsystem of Shewanella_baltica_S30_bc25__testmultiplegenomes_RAST_fbamodel_SEED_model (TheMEMOLab/SalmonMicrobialGenomeAtlas_SMGA), a genome-scale metabolic model of Shewanella baltica. It holds 17 reactions and 18 genes.
The model file names no subsystems; reactions are grouped by the subsystem or pathway that their identifiers have in BiGG, VMH, KEGG or MetaCyc, so a group may be only a fragment of its pathway.

1. phosphoenolpyruvate D arabinose 5 phosphate C 1 carboxyvinyltransferase phosphate hydrolysing 2 carboxy 2 oxoethyl forming, EC 2.5.1.55, 4.1.2.16
   H2O + Phosphoenolpyruvate + D-Arabinose5-phosphate → Phosphate + 3-Deoxy-D-manno-octulosonate8-phosphate  (cytosol_0)
   Genes: Shewanella_baltica_S30_bc25__testmultiplegenomes.RAST.CDS.778

2. 3-Deoxy-D-manno-octulosonate-8-phosphate 8-phosphohydrolase, EC 3.1.3.45
   H2O + 3-Deoxy-D-manno-octulosonate8-phosphate → Phosphate + KDO  (cytosol_0)
   Genes: Shewanella_baltica_S30_bc25__testmultiplegenomes.RAST.CDS.3915

3. CTP:3-deoxy-D-manno-octulosonate cytidylyltransferase, EC 2.7.7.38
   CTP + KDO → PPi + H+ + CMP-KDO  (cytosol_0)
   Genes: Shewanella_baltica_S30_bc25__testmultiplegenomes.RAST.CDS.2408

4. CMP 3 deoxy D manno oct 2 ulosonate KDO lipid IVA 3 deoxy D manno oct 2 ulosonate transferase, EC 2.4.99.13
   CMP-KDO + KDO-lipid IV(A) ⇌ CMP + H+ + kdo2-lipid iva  (cytosol_0)
   Genes: Shewanella_baltica_S30_bc25__testmultiplegenomes.RAST.CDS.4596

5. Endotoxin Synthesis (lauroyl transferase), EC 2.3.1.-, 2.3.1.241
   kdo2-lipid iva + Dodecanoyl-ACP → Lauroyl-KDO2-lipid IV(A) + ACP  (cytosol_0)
   Genes: Shewanella_baltica_S30_bc25__testmultiplegenomes.RAST.CDS.3672

6. Endotoxin Synthesis (myristoyl transferase), EC 2.3.1.-
   Lauroyl-KDO2-lipid IV(A) + Myristoyl-ACP → kdo2-lipid a + ACP  (cytosol_0)
   Genes: Shewanella_baltica_S30_bc25__testmultiplegenomes.RAST.CDS.2562

7. CMP 3 deoxy D manno oct 2 ulosonate lipid IVA 3 deoxy D manno oct 2 ulosonate transferase, EC 2.4.99.12
   CMP-KDO + Lipid IV(A) ⇌ CMP + H+ + KDO-lipid IV(A)  (cytosol_0)
   Genes: Shewanella_baltica_S30_bc25__testmultiplegenomes.RAST.CDS.4596

8. ATP KDO lipid IVA 3 deoxy alpha D manno oct 2 ulopyranose 4 phosphotransferase, EC 2.7.1.166
   ATP + KDO-lipid IV(A) → ADP + H+ + 4-O-Phospho-alpha-Kdo-(2->6)-lipid IVA  (cytosol_0)
   Genes: Shewanella_baltica_S30_bc25__testmultiplegenomes.RAST.CDS.4595

9. ATP D glycero beta D manno heptose 7 phosphate 1 phosphotransferase, EC 2.7.1.167
   ATP + D-Glycero-D-manno-heptose7-phosphate → ADP + H+ + D-Glycero-D-manno-heptose1-7-bisphosphate  (cytosol_0)
   Genes: Shewanella_baltica_S30_bc25__testmultiplegenomes.RAST.CDS.3671 or Shewanella_baltica_S30_bc25__testmultiplegenomes.RAST.CDS.3671

10. D glycero beta D manno heptose 1 7 bisphosphate 7 phosphohydrolase, EC 3.1.3.82
   H2O + D-Glycero-D-manno-heptose1-7-bisphosphate → Phosphate + D-Glycero-D-manno-heptose1-phosphate  (cytosol_0)
   Genes: Shewanella_baltica_S30_bc25__testmultiplegenomes.RAST.CDS.1715

11. ATP D glycero beta D manno heptose 1 phosphate adenylyltransferase, EC 2.7.7.70
   ATP + D-Glycero-D-manno-heptose1-phosphate → PPi + ADP-D-glycero-D-manno-heptose  (cytosol_0)
   Genes: Shewanella_baltica_S30_bc25__testmultiplegenomes.RAST.CDS.3671 or Shewanella_baltica_S30_bc25__testmultiplegenomes.RAST.CDS.3671

12. 3 Hydroxytetradecanoly acyl carrier protein UDP N acetyl glucosamine 3 O 3 hydroxytetradecanoyltransferase, EC 2.3.1.129
   UDP-N-acetylglucosamine + H+ + HMA → UDP-3-O-(beta-hydroxymyristoyl)-N-acetylglucosamine + ACP  (cytosol_0)
   Genes: Shewanella_baltica_S30_bc25__testmultiplegenomes.RAST.CDS.3060 or (Shewanella_baltica_S30_bc25__testmultiplegenomes.RAST.CDS.2780 or Shewanella_baltica_S30_bc25__testmultiplegenomes.RAST.CDS.4239 or Shewanella_baltica_S30_bc25__testmultiplegenomes.RAST.CDS.4240)

13. UDP 3 O 3R 3 hydroxymyristoyl N acetylglucosamine amidohydrolase, EC 3.5.1.108
   H2O + UDP-3-O-(beta-hydroxymyristoyl)-N-acetylglucosamine ⇌ Acetate + UDP-3-O-(beta-hydroxymyristoyl)-D-glucosamine  (cytosol_0)
   Genes: Shewanella_baltica_S30_bc25__testmultiplegenomes.RAST.CDS.4167

14. 3R 3 hydroxymyristoyl acyl carrier protein UDP 3 O 3R 3 hydroxymyristoyl alpha D glucosamine N acetyltransferase, EC 2.3.1.191
   UDP-3-O-(beta-hydroxymyristoyl)-D-glucosamine + HMA → UDP-2,3-bis(3-hydroxytetradecanoyl)glucosamine + ACP  (cytosol_0)
   Genes: Shewanella_baltica_S30_bc25__testmultiplegenomes.RAST.CDS.3062

15. UDP 2 3 bis3 hydroxytetradecanoylglucosamine 2 3 bis 3 hydroxytetradecanoyl alpha D glucosaminyl 1 phosphate 2 3 bis3 hydroxytetradecanoyl glucosaminyltransferase, EC 2.4.1.182
   UDP-2,3-bis(3-hydroxytetradecanoyl)glucosamine + Lipid X ⇌ UDP + Lipid A disaccharide  (cytosol_0)
   Genes: Shewanella_baltica_S30_bc25__testmultiplegenomes.RAST.CDS.3059

16. ATP 2 3 2 3 tetrakis3 hydroxytetradecanoyl D glucosaminyl beta D 1 6 glucosaminyl alpha phosphate 4 O phosphotransferase, EC 2.7.1.130
   ATP + Lipid A disaccharide → ADP + H+ + Lipid IV(A)  (cytosol_0)
   Genes: Shewanella_baltica_S30_bc25__testmultiplegenomes.RAST.CDS.2826

17. UDP 2 3 bis3R 3 hydroxymyristoyl alpha D glucosamine 2 3 bis3R 3 hydroxymyristoyl beta D glucosaminyl 1 phosphate phosphohydrolase, EC 3.6.1.54
   H2O + UDP-2,3-bis(3-hydroxytetradecanoyl)glucosamine → 2 H+ + UMP + Lipid X  (cytosol_0)
   Genes: Shewanella_baltica_S30_bc25__testmultiplegenomes.RAST.CDS.2916